One subsystem of AGORA2 Streptococcus agalactiae BSU133, a genome-scale metabolic model of Streptococcus agalactiae BSU133, version 2.01: 8 reactions and 8 genes.

- L-alanine <-> D-alanine in the cytosol. Alanine Racemase (EC 5.1.1.1), encoded by 1105233.3.1832.peg.
- 2 D-alanine + ATP -> ADP + D-Alanyl-D-alanine + proton + hydrogenphosphate in the cytosol. D-alanine--D-alanine ligase (EC 6.3.2.4), no gene assigned.
- N-acetyl-L-aspartate(2-) + Water -> Acetate + L-aspartate in the cytosol. N-Acetyl-L-Aspartate Amidohydrolase (EC 3.5.1.15), encoded by SAG0103_RS111600.
- L-aspartate + ATP + L-citrulline <-> AMP + N(omega)-(L-Arginino)succinate + proton + Diphosphate in the cytosol. argininosuccinate synthase, reversible (EC 6.3.4.5), encoded by 1105233.3.1731_23.peg.
- N(omega)-(L-Arginino)succinate <-> L-arginine + Fumarate in the cytosol. Argininosuccinate Lyase (EC 4.3.2.1), encoded by 1105233.3.1222_25.peg or 1105233.3.1730_26.peg.
- L-aspartate + ATP + Ammonium -> AMP + L-asparagine + proton + Diphosphate in the cytosol. asparagine synthetase (EC 6.3.1.1), encoded by 1105233.3.1285.peg.
- L-asparagine + Water -> L-aspartate + Ammonium in the cytosol. L-Asparagine Amidohydrolase / Cyanoamino Acid Metabolism / Nitrogen Metabolism Ec:3.5.1.1 Ec:3.5.1.38, encoded by 1105233.3.1837_15.peg.
- 2-Oxoglutarate + L-aspartate <-> L-glutamate + Oxaloacetate in the cytosol. Aspartate Transaminase (EC 2.6.1.1), encoded by 1105233.3.1360.peg.

Subsystem: Alanine and aspartate metabolism